Inositol phosphate metabolism in an organism or community that the file does not name
Subsystem of SRR9220787.asm1 (Gibbons-Lab/2021_microbiome_course_data), a genome-scale metabolic model of an organism or community that the file does not name. It holds 3 reactions and 3 genes.
The model file names no subsystems; reactions are grouped by the subsystem or pathway that their identifiers have in BiGG, VMH, KEGG or MetaCyc, so a group may be only a fragment of its pathway.

1. Myo Inositol 1 phosphate synthase (MI1PS), EC 5.5.1.4
   D-Glucose 6-phosphate => 1D-myo-Inositol 1-phosphate  (cytosol)
   Genes: k141_142_107

2. 1D-myo-inositol-3-phosphate lyase (isomerizing) (MI3PS), EC 5.5.1.4
   D-Glucose 6-phosphate <=> 1D-myo-Inositol 3-phosphate  (cytosol)

3. 1D-myo-Inositol 3-phosphate phosphohydrolase (MI3PP), EC 3.1.3.25
   H2O + 1D-myo-Inositol 3-phosphate => Myo-Inositol + Phosphate  (cytosol)
   Genes: k141_142_257 or k141_26_170